Aminoacyl-tRNA biosynthesis in Streptococcus pyogenes M1 476
Subsystem of Path2Models BMID000000142726, a genome-scale metabolic model of Streptococcus pyogenes M1 476. It holds 24 reactions and 26 genes.
The model assigns no subsystems; reactions are grouped by the KEGG pathway of their KEGG reaction, so a group may be only a fragment of its pathway. Arrows are two-way because the pipeline did not curate directions.

- (6S)-5,6,7,8-tetrahydrofolate + N-formylmethionyl-tRNA(fMet) <=> 10-formyltetrahydrofolate(2-) + Met-tRNA(Met) in the intracellular. 10-Formyltetrahydrofolate:L-methionyl-tRNA N-formyltransferase (EC 2.1.2.9), encoded by M1GAS476_1416.
- H(+) + diphosphate(3-) + AMP + Met-tRNA(Met) <=> ATP + L-methionine zwitterion + tRNA(Met) in the intracellular. L-Methionine:tRNAMet ligase (AMP-forming) (EC 6.1.1.10), encoded by M1GAS476_0411.
- H(+) + ATP + L-cysteine zwitterion + tRNA(Cys) <=> diphosphate(3-) + AMP + L-cysteinyl-tRNA(Cys) in the intracellular. L-Cysteine:tRNA(Cys) ligase (AMP-forming) (EC 6.1.1.16), encoded by M1GAS476_0281.
- H(+) + diphosphate(3-) + AMP + L-isoleucyl-tRNA(Ile) <=> L-isoleucine zwitterion + ATP + tRNA(Ile) in the intracellular. L-Isoleucine:tRNA(Ile) ligase (AMP-forming) (EC 6.1.1.5), encoded by M1GAS476_1306.
- H(+) + diphosphate(3-) + AMP + Asn-tRNA(Asn) <=> L-asparagine zwitterion + ATP + tRNA(Asn) in the intracellular. L-Asparagine:tRNA(Asn) ligase (AMP-forming) (EC 6.1.1.22), encoded by M1GAS476_0522 or M1GAS476_0592.
- H(+) + diphosphate(3-) + AMP + L-histidyl-tRNA(His) <=> L-histidine zwitterion + ATP + tRNA(His) in the intracellular. L-Histidine:tRNA(His) ligase (AMP-forming) (EC 6.1.1.21), encoded by M1GAS476_1864.
- H(+) + diphosphate(3-) + AMP + L-phenylalanyl-tRNA(Phe) <=> ATP + tRNA(Phe) + L-phenylalanine in the intracellular. L-Phenylalanine:tRNA(Ala) ligase (AMP-forming) (EC 6.1.1.20), encoded by M1GAS476_0644 or M1GAS476_0645.
- 2 H(+) + diphosphate(3-) + AMP + Arg-tRNA(Arg) <=> ATP + L-argininium(1+) + tRNA(Arg) in the intracellular. L-Arginine:tRNA(Arg) ligase (AMP-forming) (EC 6.1.1.19), encoded by M1GAS476_1857.
- H(+) + diphosphate(3-) + AMP + glycyl-tRNA(Gly) <=> glycine + ATP + tRNA(Gly) in the intracellular. glycine:tRNA(Gly) ligase (AMP-forming) (EC 6.1.1.14), encoded by M1GAS476_1462 or M1GAS476_1463.
- ATP + L-aspartate(1-) + tRNA(Asp) <=> diphosphate(3-) + AMP + L-aspartyl-tRNA(Asn) in the intracellular. L-Aspartate:tRNA(Asp) ligase (AMP-forming) (EC 6.1.1.12, 6.1.1.23), encoded by M1GAS476_1863.
- H2O + ATP + L-glutamine zwitterion + L-aspartyl-tRNA(Asn) <=> 2 H(+) + ADP + L-glutamate + Asn-tRNA(Asn) + phosphate in the intracellular. Asp-tRNA(Asn):L-glutamine amido-ligase (ADP-forming) (EC 6.3.5.6), encoded by M1GAS476_1585 or M1GAS476_1586 or M1GAS476_1587.
- H2O + ATP + L-glutamine zwitterion + L-glutamyl-tRNA(Glu) <=> 2 H(+) + ADP + L-glutamate + Gln-tRNA(Gln) + phosphate in the intracellular. Glu-tRNA(Gln):L-glutamine amido-ligase(ADP-forming) (EC 6.3.5.7), encoded by M1GAS476_1585 or M1GAS476_1586 or M1GAS476_1587.
- H(+) + ATP + tRNA(Gln) + L-glutamate <=> diphosphate(3-) + AMP + L-glutamyl-tRNA(Glu) in the intracellular. L-Glutamate:tRNA(Gln) ligase (AMP-forming) (EC 6.1.1.24), encoded by M1GAS476_1752.
- ATP + L-glutamate + tRNA(Glu) <=> diphosphate(3-) + AMP + L-glutamyl-tRNA(Glu) in the intracellular. L-glutamate:tRNA(Glu) ligase (AMP-forming) (EC 6.1.1.17, 6.1.1.24), encoded by M1GAS476_1752.
- H(+) + diphosphate(3-) + AMP + L-seryl-tRNA(Ser) <=> ATP + L-serine + tRNA(Ser) in the intracellular. L-Serine:tRNA(Ser) ligase (AMP-forming) (EC 6.1.1.11), encoded by M1GAS476_1562.
- H(+) + ATP + L-serine + tRNA(Sec) <=> diphosphate(3-) + AMP + L-seryl-tRNA(Sec) in the intracellular. L-serine:tRNASec ligase (AMP-forming) (EC 6.1.1.11), encoded by M1GAS476_1562.
- H(+) + diphosphate(3-) + AMP + L-valyl-tRNA(Val) <=> L-valine zwitterion + ATP + tRNA(Val) in the intracellular. L-Valine:tRNAVal ligase (AMP-forming) (EC 6.1.1.9), encoded by M1GAS476_1359.
- H(+) + diphosphate(3-) + AMP + Ala-tRNA(Ala) <=> ATP + L-alanine zwitterion + tRNA(Ala) in the intracellular. L-Alanine:tRNA(Ala) ligase (AMP-forming) (EC 6.1.1.7), encoded by M1GAS476_1194.
- H(+) + ATP + L-lysinium(1+) + MNXM95609 <=> diphosphate(3-) + AMP + L-lysyl-tRNA(Lys) in the intracellular. L-Lysine:tRNALys ligase (AMP-forming) (EC 6.1.1.6), encoded by M1GAS476_0550.
- H(+) + diphosphate(3-) + AMP + Leu-tRNA(Leu) <=> L-leucine zwitterion + ATP + tRNA(Leu) in the intracellular. L-Leucine:tRNA(Leu) ligase (AMP-forming) (EC 6.1.1.4), encoded by M1GAS476_0187.
- H(+) + diphosphate(3-) + AMP + L-threonyl-tRNA(Thr) <=> L-threonine zwitterion + ATP + tRNA(Thr) in the intracellular. L-Threonine:tRNA(Thr) ligase (AMP-forming) (EC 6.1.1.3), encoded by M1GAS476_0483.
- H(+) + diphosphate(3-) + AMP + L-tryptophyl-tRNA(Trp) <=> ATP + tRNA(Trp) + L-tryptophan zwitterion in the intracellular. L-Tryptophan -tRNA(Trp) ligase (AMP-forming) (EC 6.1.1.2), encoded by M1GAS476_1910.
- H(+) + diphosphate(3-) + AMP + L-tyrosyl-tRNA(Tyr) <=> ATP + L-tyrosine zwitterion + tRNA(Tyr) in the intracellular. L-Tyrosine:tRNA(Tyr) ligase (AMP-forming) (EC 6.1.1.1), encoded by M1GAS476_0117.
- H(+) + diphosphate(3-) + AMP + L-prolyl-tRNA(Pro) <=> L-proline + ATP + tRNA(Pro) in the intracellular. L-proline:tRNA(Pro) ligase (AMP-forming) (EC 6.1.1.15), encoded by M1GAS476_0263.

Genes: M1GAS476_1416, M1GAS476_1306, M1GAS476_0522, M1GAS476_0592, M1GAS476_1864, M1GAS476_0644, M1GAS476_0645, M1GAS476_1857, M1GAS476_0281, M1GAS476_1462, M1GAS476_1463, M1GAS476_1863, M1GAS476_1562, M1GAS476_0411, M1GAS476_1359, M1GAS476_1194, M1GAS476_0550, M1GAS476_0187, M1GAS476_0483, M1GAS476_1910, M1GAS476_0117, M1GAS476_0263, M1GAS476_1585, M1GAS476_1586, M1GAS476_1587, M1GAS476_1752